One subsystem of SRR9219941.asm1 (Gibbons-Lab/2021_microbiome_course_data), a genome-scale metabolic model of an organism or community that the file does not name: 285 reactions and 13 genes (part 2 of 2).
The model file names no subsystems; reactions are grouped by the subsystem or pathway that their identifiers have in BiGG, VMH, KEGG or MetaCyc, so a group may be only a fragment of its pathway.

reaction | equation | compartment | EC | gene rule | PMID
Glycine betaine transport via diffusion (extracellular to periplasm) | Glycine betaine [extracellular space] <-> Glycine betaine [periplasm] | several | - | k141_122_116 or k141_199_7 or k141_232_17 or k141_265_166 or k141_58_112 | -
Glycerol-2-phosphate transport via diffusion (extracellular to periplasm) | Glycerol 2-phosphate [extracellular space] <-> Glycerol 2-phosphate [periplasm] | several | - | k141_122_116 or k141_199_7 or k141_232_17 or k141_265_166 or k141_58_112 | -
Glycerol-3-phosphate transport via diffusion (extracellular to periplasm) | Glycerol 3-phosphate [extracellular space] <-> Glycerol 3-phosphate [periplasm] | several | - | k141_122_116 or k141_199_7 or k141_232_17 or k141_265_166 or k141_58_112 | -
D-glycerate transport via diffusion (extracellular to periplasm) | (R)-Glycerate [extracellular space] <-> (R)-Glycerate [periplasm] | several | - | k141_122_116 or k141_199_7 or k141_232_17 or k141_265_166 or k141_58_112 | -
Glycolate transport via diffusion (extracellular to periplasm) | Glycolate [extracellular space] <-> Glycolate [periplasm] | several | - | k141_122_116 or k141_199_7 or k141_232_17 or k141_265_166 or k141_58_112 | -
Glycerol transport via diffusion (extracellular to periplasm) | Glycerol [extracellular space] <-> Glycerol [periplasm] | several | - | k141_122_116 or k141_199_7 or k141_232_17 or k141_265_166 or k141_58_112 | -
Glycine transport via diffusion (extracellular to periplasm) | Glycine [extracellular space] <-> Glycine [periplasm] | several | - | k141_122_116 or k141_199_7 or k141_232_17 or k141_265_166 or k141_58_112 | -
GMP transport via diffusion (extracellular to periplasm) | GMP [extracellular space] <-> GMP [periplasm] | several | - | k141_122_116 or k141_199_7 or k141_232_17 or k141_265_166 or k141_58_112 | -
Guanosine transport via diffusion (extracellular to periplasm) | Guanosine [extracellular space] <-> Guanosine [periplasm] | several | - | k141_122_116 or k141_199_7 or k141_232_17 or k141_265_166 or k141_58_112 | -
Glutathione transport via diffusion (extracellular to periplasm) | Reduced glutathione [extracellular space] <-> Reduced glutathione [periplasm] | several | - | k141_122_116 or k141_199_7 or k141_232_17 or k141_265_166 or k141_58_112 | -
GTP transport via diffusion (extracellular to periplasm) | GTP [extracellular space] <-> GTP [periplasm] | several | - | k141_122_116 or k141_199_7 or k141_232_17 or k141_265_166 or k141_58_112 | -
Hydrogen peroxide transport via diffusion (external) | Hydrogen peroxide [extracellular space] <-> Hydrogen peroxide [periplasm] | several | - | k141_122_116 or k141_199_7 or k141_232_17 or k141_265_166 or k141_58_112 (can also be spontaneous) | -
H2O transport via diffusion (extracellular to periplasm) | H2O [extracellular space] <-> H2O [periplasm] | several | - | k141_122_116 or k141_199_7 or k141_224_28 or k141_232_17 or k141_265_166 or k141_2_20 or k141_58_112 or k141_58_140 (can also be spontaneous) | -
H2s transport via diffusion (extracellular to periplasm) | Hydrogen sulfide [extracellular space] <-> Hydrogen sulfide [periplasm] | several | - | k141_122_116 or k141_199_7 or k141_232_17 or k141_265_166 or k141_58_112 | -
Hydrogen transport via diffusion (extracellular to periplasm) | Hydrogen [extracellular space] <-> Hydrogen [periplasm] | several | - | k141_122_116 or k141_199_7 or k141_232_17 or k141_265_166 or k141_58_112 or (k141_185_93 and k141_58_155) | -
3-hydroxycinnamic acid transport via diffusion (extracellular to periplasm) | 3-hydroxycinnamic acid [extracellular space] <-> 3-hydroxycinnamic acid [periplasm] | several | - | k141_122_116 or k141_199_7 or k141_232_17 or k141_265_166 or k141_58_112 | -
Mercury (Hg+2) transport via diffusion (extracellular to periplasm) | Mercury charged 2 [extracellular space] <-> Mercury charged 2 [periplasm] | several | - | k141_122_116 or k141_199_7 or k141_232_17 or k141_265_166 or k141_58_112 | -
L-histidine transport via diffusion (extracellular to periplasm) | L-Histidine [extracellular space] <-> L-Histidine [periplasm] | several | - | k141_122_116 or k141_199_7 or k141_232_17 or k141_265_166 or k141_58_112 | -
L-homoserine transport via diffusion (extracellular to periplasm) | L-Homoserine [extracellular space] <-> L-Homoserine [periplasm] | several | - | k141_122_116 or k141_199_7 or k141_232_17 or k141_265_166 or k141_58_112 | -
3-(3-hydroxyphenyl)propionate transport via diffusion (extracellular to periplasm) | 3-(3-hydroxy-phenyl)propionate [extracellular space] <-> 3-(3-hydroxy-phenyl)propionate [periplasm] | several | - | k141_122_116 or k141_199_7 or k141_232_17 or k141_265_166 or k141_58_112 | -
Hexanoate transport via diffusion (extracellular to periplasm) | Hexanoate (n-C6:0) [extracellular space] <-> Hexanoate (n-C6:0) [periplasm] | several | - | k141_122_116 or k141_199_7 or k141_232_17 or k141_265_166 or k141_58_112 | -
Hypoxanthine transport via diffusion (extracellular to periplasm) | Hypoxanthine [extracellular space] <-> Hypoxanthine [periplasm] | several | - | k141_122_116 or k141_199_7 or k141_232_17 or k141_265_166 or k141_58_112 | -
Proton transport via diffusion (extracellular to periplasm) | H+ [extracellular space] <-> H+ [periplasm] | several | - | k141_122_116 or k141_199_7 or k141_232_17 or k141_265_166 or k141_58_112 | -
Citrate transport via diffusion extracellular to periplasm | Isocitrate [extracellular space] <-> Isocitrate [periplasm] | several | - | k141_122_116 or k141_199_7 or k141_232_17 or k141_58_112 | -
L-idonate transport via diffusion (extracellular to periplasm) | L-Idonate [extracellular space] <-> L-Idonate [periplasm] | several | - | k141_122_116 or k141_199_7 or k141_232_17 or k141_265_166 or k141_58_112 | -
L-isoleucine transport via diffusion (extracellular to periplasm) | L-Isoleucine [extracellular space] <-> L-Isoleucine [periplasm] | several | - | k141_122_116 or k141_199_7 or k141_232_17 or k141_265_166 or k141_58_112 | -
IMP transport via diffusion (extracellular to periplasm) | IMP [extracellular space] <-> IMP [periplasm] | several | - | k141_122_116 or k141_199_7 or k141_232_17 or k141_265_166 or k141_58_112 | -
Indole transport via diffusion (extracellular to periplasm) | Indole [extracellular space] <-> Indole [periplasm] | several | - | k141_122_116 or k141_199_7 or k141_232_17 or k141_265_166 or k141_58_112 | -
Inositol transport via diffusion (extracellular to periplasm) | Myo-Inositol [extracellular space] <-> Myo-Inositol [periplasm] | several | - | k141_122_116 or k141_199_7 or k141_232_17 or k141_265_166 or k141_58_112 | -
Isethionate transport via diffusion (extracellular to periplasm) | Isethionic acid [extracellular space] <-> Isethionic acid [periplasm] | several | - | k141_122_116 or k141_199_7 or k141_232_17 or k141_265_166 or k141_58_112 | -
Potassium transport via diffusion (extracellular to periplasm) | Potassium [extracellular space] <-> Potassium [periplasm] | several | - | k141_122_116 or k141_199_7 or k141_232_17 or k141_265_166 or k141_58_112 | -
L-alanyl-D-glutamate transport via diffusion (extracellular to periplasm) | L-alanine-D-glutamate [extracellular space] <-> L-alanine-D-glutamate [periplasm] | several | - | k141_122_116 or k141_199_7 or k141_232_17 or k141_58_112 | -
L-alanyl-L-glutamate transport via diffusion (extracellular to periplasm) | L-alanine-L-glutamate [extracellular space] <-> L-alanine-L-glutamate [periplasm] | several | - | k141_122_116 or k141_199_7 or k141_232_17 or k141_58_112 | -
Lactose transport via diffusion (extracellular to periplasm) | Lactose [extracellular space] <-> Lactose [periplasm] | several | - | k141_122_116 or k141_199_7 or k141_232_17 or k141_265_166 or k141_58_112 | -
L-leucine transport via diffusion (extracellular to periplasm) | L-Leucine [extracellular space] <-> L-Leucine [periplasm] | several | - | k141_122_116 or k141_199_7 or k141_232_17 or k141_265_166 or k141_58_112 | -
Lipoate transport via diffusion (extracellular to periplasm) | Lipoate [extracellular space] <-> Lipoate [periplasm] | several | - | k141_122_116 or k141_199_7 or k141_232_17 or k141_58_112 | -
L-lysine transport via diffusion (extracellular to periplasm) | L-Lysine [extracellular space] <-> L-Lysine [periplasm] | several | - | k141_122_116 or k141_199_7 or k141_232_17 or k141_265_166 or k141_58_112 | -
L-Lyxose transport via diffusion (extracellular to periplasm) | L-Lyxose [extracellular space] <-> L-Lyxose [periplasm] | several | - | k141_122_116 or k141_199_7 or k141_232_17 or k141_265_166 or k141_58_112 | -
L-lactate transport via diffusion (extracellular to periplasm) | L-Lactate [extracellular space] <-> L-Lactate [periplasm] | several | - | k141_122_116 or k141_199_7 or k141_232_17 or k141_265_166 or k141_58_112 | -
D-Malate transport via diffusion (extracellular to periplasm) | D-Malate [extracellular space] <-> D-Malate [periplasm] | several | - | k141_122_116 or k141_199_7 or k141_232_17 or k141_265_166 or k141_58_112 | -
Malate transport via diffusion (extracellular to periplasm) | L-Malate [extracellular space] <-> L-Malate [periplasm] | several | - | k141_122_116 or k141_199_7 or k141_232_17 or k141_265_166 or k141_58_112 | -
Mannose 6-phosphate transport via diffusion (extracellular to periplasm) | D-Mannose 6-phosphate [extracellular space] <-> D-Mannose 6-phosphate [periplasm] | several | - | k141_122_116 or k141_199_7 or k141_232_17 or k141_265_166 or k141_58_112 | -
2-O-alpha-mannosyl-D-glycerate transport via diffusion (extracellular to periplasm) | 2(alpha-D-Mannosyl)-D-glycerate [extracellular space] <-> 2(alpha-D-Mannosyl)-D-glycerate [periplasm] | several | - | k141_122_116 or k141_199_7 or k141_232_17 or k141_265_166 or k141_58_112 | -
D-mannose transport via diffusion (extracellular to periplasm) | D-Mannose [extracellular space] <-> D-Mannose [periplasm] | several | - | k141_122_116 or k141_199_7 or k141_232_17 or k141_265_166 or k141_58_112 | -
Melibiose transport via diffusion (extracellular to periplasm) | Melibiose [extracellular space] <-> Melibiose [periplasm] | several | - | k141_122_116 or k141_199_7 or k141_232_17 or k141_265_166 or k141_58_112 | -
Methanol transport via diffusion (extracellular to periplasm) | Methanol [extracellular space] <-> Methanol [periplasm] | several | - | k141_122_116 or k141_199_7 or k141_232_17 or k141_58_112 (can also be spontaneous) | -
D-methionine transport via diffusion (extracellular to periplasm) | D-Methionine [extracellular space] <-> D-Methionine [periplasm] | several | - | k141_122_116 or k141_199_7 or k141_232_17 or k141_265_166 or k141_58_112 | -
L-methionine S-oxide diffusion (extracellular) | L-Methionine Sulfoxide [extracellular space] <-> L-Methionine Sulfoxide [periplasm] | several | - | k141_122_116 or k141_199_7 or k141_232_17 or k141_265_166 or k141_58_112 | -
L-methionine R-oxide diffusion (extracellular) | L-methionine-R-sulfoxide [extracellular space] <-> L-methionine-R-sulfoxide [periplasm] | several | - | k141_122_116 or k141_199_7 or k141_232_17 or k141_265_166 or k141_58_112 | -
L-methionine transport via diffusion (extracellular to periplasm) | L-Methionine [extracellular space] <-> L-Methionine [periplasm] | several | - | k141_122_116 or k141_199_7 or k141_232_17 or k141_265_166 or k141_58_112 | -
Magnesium (Mg+2) transport via diffusion (extracellular to periplasm) | Magnesium [extracellular space] <-> Magnesium [periplasm] | several | - | k141_122_116 or k141_199_7 or k141_232_17 or k141_265_166 or k141_58_112 | -
S-methyl-L-methionine transport via diffusion (extracellular to periplasm) | S-Methyl-L-methionine [extracellular space] <-> S-Methyl-L-methionine [periplasm] | several | - | k141_122_116 or k141_199_7 or k141_232_17 or k141_265_166 or k141_58_112 | -
Mannitol transport via diffusion (extracellular to periplasm) | D-Mannitol [extracellular space] <-> D-Mannitol [periplasm] | several | - | k141_122_116 or k141_199_7 or k141_232_17 or k141_265_166 or k141_58_112 | -
Manganese (Mn+2) transport via diffusion (extracellular to periplasm) | Manganese [extracellular space] <-> Manganese [periplasm] | several | - | k141_122_116 or k141_199_7 or k141_232_17 or k141_265_166 or k141_58_112 | -
Molybdate transport via diffusion (extracellular to periplasm) | Molybdate [extracellular space] <-> Molybdate [periplasm] | several | - | k141_122_116 or k141_199_7 or k141_232_17 or k141_265_166 or k141_58_112 | -
Methanesulfonate transport via diffusion (extracellular to periplasm) | Methanesulfonate [extracellular space] <-> Methanesulfonate [periplasm] | several | - | k141_122_116 or k141_199_7 or k141_232_17 or k141_265_166 or k141_58_112 | -
Nitrious oxide transport via diffusion (extracellular to periplasm) | Nitrous oxide [extracellular space] <-> Nitrous oxide [periplasm] | several | - | k141_122_116 or k141_199_7 or k141_232_17 or k141_265_166 or k141_58_112 | -
Nicotinic acid transport via diffusion (extracellular to periplasm) | Nicotinate [extracellular space] <-> Nicotinate [periplasm] | several | - | k141_122_116 or k141_199_7 or k141_232_17 or k141_265_166 or k141_58_112 | -
Sodium transport via diffusion (extracellular to periplasm) | Sodium [extracellular space] <-> Sodium [periplasm] | several | - | k141_122_116 or k141_199_7 or k141_232_17 or k141_265_166 or k141_58_112 | -
Ammonia transport via diffusion (extracellular to periplasm) | Ammonium [extracellular space] <-> Ammonium [periplasm] | several | - | k141_122_116 or k141_199_7 or k141_232_17 or k141_265_166 or k141_58_112 (can also be spontaneous) | -
Nickel transport via diffusion (extracellular to periplasm) | Nickel [extracellular space] <-> Nickel [periplasm] | several | - | k141_122_116 or k141_199_7 or k141_232_17 or k141_265_166 or k141_58_112 | -
NMN transport via diffusion (extracellular to periplasm) | NMN [extracellular space] <-> NMN [periplasm] | several | - | k141_122_116 or k141_199_7 or k141_232_17 or k141_265_166 or k141_58_112 | -
Nitrite transport via diffusion (extracellular to periplasm) | Nitrite [extracellular space] <-> Nitrite [periplasm] | several | - | k141_122_116 or k141_199_7 or k141_232_17 or k141_265_166 or k141_58_112 | -
Nitrate transport via diffusion (extracellular to periplasm) | Nitrate [extracellular space] <-> Nitrate [periplasm] | several | - | k141_122_116 or k141_199_7 or k141_232_17 or k141_265_166 or k141_58_112 | -
Nitric oxide transport via diffusion (extracellular to periplasm) | Nitric oxide [extracellular space] <-> Nitric oxide [periplasm] | several | - | k141_122_116 or k141_199_7 or k141_232_17 or k141_265_166 or k141_58_112 | -
Superoxide anion transport via diffusion (extracellular to periplasm) | Superoxide anion [extracellular space] <-> Superoxide anion [periplasm] | several | - | k141_122_116 or k141_199_7 or k141_232_17 or k141_265_166 or k141_58_112 | -
Oxygen transport via diffusion (extracellular to periplasm) | O2 [extracellular space] <-> O2 [periplasm] | several | - | k141_122_116 or k141_199_7 or k141_232_17 or k141_265_166 or k141_58_112 (can also be spontaneous) | -
Oxaloacetate transport via diffusion extracellular to periplasm | Oxaloacetate [extracellular space] <-> Oxaloacetate [periplasm] | several | 5.3.2.2 | k141_122_116 or k141_199_7 or k141_232_17 or k141_58_112 | -
Octanoate transport via diffusion (extracellular to periplasm) | Octanoate (n-C8:0) [extracellular space] <-> Octanoate (n-C8:0) [periplasm] | several | - | k141_122_116 or k141_199_7 or k141_232_17 or k141_265_166 or k141_58_112 | -
Ornithine transport via diffusion (extracellular to periplasm) | Ornithine [extracellular space] <-> Ornithine [periplasm] | several | - | k141_122_116 or k141_199_7 or k141_232_17 or k141_265_166 or k141_58_112 | -
Orotate transport via diffusion (extracellular to periplasm) | Orotate [extracellular space] <-> Orotate [periplasm] | several | - | k141_122_116 or k141_199_7 or k141_232_17 or k141_265_166 or k141_58_112 | -
Phenethylacetaldehyde transport via diffusion (extracellular to periplasm) | Phenylacetaldehyde [extracellular space] <-> Phenylacetaldehyde [periplasm] | several | - | k141_122_116 or k141_199_7 or k141_232_17 or k141_265_166 or k141_58_112 | -
Phenethylamine transport via diffusion (extracellular to periplasm) | Phenethylamine [extracellular space] <-> Phenethylamine [periplasm] | several | - | k141_122_116 or k141_199_7 or k141_232_17 or k141_265_166 or k141_58_112 | -
Phosphoenolpyruvate transport via diffusion extracellular to periplasm | Phosphoenolpyruvate [extracellular space] <-> Phosphoenolpyruvate [periplasm] | several | - | k141_122_116 or k141_199_7 or k141_232_17 or k141_58_112 | -
L-phenylalanine transport via diffusion (extracellular to periplasm) | L-Phenylalanine [extracellular space] <-> L-Phenylalanine [periplasm] | several | - | k141_122_116 or k141_199_7 or k141_232_17 or k141_265_166 or k141_58_112 | -
Phosphate transport via diffusion (extracellular to periplasm) | Phosphate [extracellular space] <-> Phosphate [periplasm] | several | - | k141_122_116 or k141_199_7 or k141_232_17 or k141_265_166 or k141_58_112 | -
Pantothenate transport via diffusion (extracellular to periplasm) | (R)-Pantothenate [extracellular space] <-> (R)-Pantothenate [periplasm] | several | - | k141_122_116 or k141_199_7 or k141_232_17 or k141_265_166 or k141_58_112 | -
Propanal transport via diffusion (extracellular to periplasm) | Propanal [extracellular space] <-> Propanal [periplasm] | several | - | k141_122_116 or k141_199_7 or k141_232_17 or k141_265_166 or k141_58_112 | -
Propionate transport via diffusion | Propionate (n-C3:0) [extracellular space] <-> Propionate (n-C3:0) [periplasm] | several | - | k141_122_116 or k141_199_7 or k141_232_17 or k141_265_166 or k141_58_112 | -
3-phenylpropionate transport via diffusion (extracellular to periplasm) | Phenylpropanoate [extracellular space] <-> Phenylpropanoate [periplasm] | several | - | k141_122_116 or k141_199_7 or k141_232_17 or k141_265_166 or k141_58_112 | -
Phosphonate transport via diffusion (extracellular to periplasm) | Phosphonate [extracellular space] <-> Phosphonate [periplasm] | several | - | k141_122_116 or k141_199_7 or k141_232_17 or k141_265_166 or k141_58_112 | -
L-Prolinylglycine transport via diffusion (extracellular to periplasm) | L-Prolinylglycine [extracellular space] <-> L-Prolinylglycine [periplasm] | several | - | k141_122_116 or k141_199_7 or k141_232_17 or k141_265_166 or k141_58_112 | -
L-proline transport via diffusion (extracellular to periplasm) | L-Proline [extracellular space] <-> L-Proline [periplasm] | several | - | k141_122_116 or k141_199_7 or k141_232_17 or k141_265_166 or k141_58_112 | -
Psicoselysine transporter via diffusion (extracellular) | Psicoselysine [extracellular space] <-> Psicoselysine [periplasm] | several | - | k141_122_116 or k141_199_7 or k141_232_17 or k141_265_166 or k141_58_112 | -
Phospho-L-serine transport via diffusion (extracellular to periplasm) | O-Phospho-L-serine [extracellular space] <-> O-Phospho-L-serine [periplasm] | several | - | k141_122_116 or k141_199_7 or k141_232_17 or k141_265_166 or k141_58_112 | -
Pseudouridine transport via diffusion (extracellular to periplasm) | Pseudouridine [extracellular space] <-> Pseudouridine [periplasm] | several | - | k141_122_116 or k141_199_7 or k141_232_17 or k141_58_112 | -
Putrescine transport via diffusion (extracellular to periplasm) | Putrescine [extracellular space] <-> Putrescine [periplasm] | several | - | k141_122_116 or k141_199_7 or k141_232_17 or k141_265_166 or k141_58_112 | -
Pyridoxamine transport via diffusion (extracellular) | Pyridoxamine [extracellular space] <-> Pyridoxamine [periplasm] | several | - | k141_122_116 or k141_199_7 or k141_232_17 or k141_58_112 | -
Pyridoxine transport via diffusion (extracellular) | Pyridoxine [extracellular space] <-> Pyridoxine [periplasm] | several | - | k141_122_116 or k141_199_7 or k141_232_17 or k141_58_112 | -
Pyridoxal transport via diffusion (extracellular) | Pyridoxal [extracellular space] <-> Pyridoxal [periplasm] | several | - | k141_122_116 or k141_199_7 or k141_232_17 or k141_58_112 | -
Pyruvate transport via diffusion (extracellular to periplasm) | Pyruvate [extracellular space] <-> Pyruvate [periplasm] | several | - | k141_122_116 or k141_199_7 or k141_232_17 or k141_265_166 or k141_58_112 | -
Quinate transport via diffusion (extracellular to periplasm) | Quinate [extracellular space] <-> Quinate [periplasm] | several | - | k141_122_116 or k141_199_7 or k141_232_17 or k141_58_112 | -
Ribose 5-phosphate transport via diffusion (extracellular to periplasm) | Alpha-D-Ribose 5-phosphate [extracellular space] <-> Alpha-D-Ribose 5-phosphate [periplasm] | several | - | k141_122_116 or k141_199_7 or k141_232_17 or k141_265_166 or k141_58_112 | -
Raffinose transport transport via diffusion extracellular to periplasm | Raffinose [extracellular space] <-> Raffinose [periplasm] | several | - | k141_122_116 or k141_199_7 or k141_232_17 or k141_58_112 | -
Ribose transport via diffusion (extracellular to periplasm) | D-Ribose [extracellular space] <-> D-Ribose [periplasm] | several | - | k141_122_116 or k141_199_7 or k141_232_17 or k141_265_166 or k141_58_112 | -
L-rhamnose transport via diffusion (extracellular to periplasm) | L-Rhamnose [extracellular space] <-> L-Rhamnose [periplasm] | several | - | k141_122_116 or k141_199_7 or k141_232_17 or k141_265_166 or k141_58_112 | -
Salmochelin SX via diffusion extracellular to periplasm | Salmochelin-SX [extracellular space] <-> Salmochelin-SX [periplasm] | several | - | k141_122_116 or k141_199_7 or k141_232_17 or k141_58_112 | -
D-sorbitol transport via diffusion (extracellular to periplasm) | D-Sorbitol [extracellular space] <-> D-Sorbitol [periplasm] | several | - | k141_122_116 or k141_199_7 or k141_232_17 or k141_265_166 or k141_58_112 | -
Selenate transport via diffusion (extracellular to periplasm) | Selenate [extracellular space] <-> Selenate [periplasm] | several | - | k141_122_116 or k141_199_7 or k141_232_17 or k141_58_112 | -
L-serine transport via diffusion (extracellular to periplasm) | L-Serine [extracellular space] <-> L-Serine [periplasm] | several | - | k141_122_116 or k141_199_7 or k141_232_17 or k141_265_166 or k141_58_112 | -
Shikimate transport via diffusion (extracellular to periplasm) | Shikimate [extracellular space] <-> Shikimate [periplasm] | several | - | k141_122_116 or k141_199_7 or k141_232_17 or k141_265_166 or k141_58_112 | -
Selenite transport via diffusion (extracellular to periplasm) | Selenite [extracellular space] <-> Selenite [periplasm] | several | - | k141_122_116 or k141_199_7 or k141_232_17 or k141_58_112 | -
Sulfite transport via diffusion (extracellular to periplasm) | Sulfite [extracellular space] <-> Sulfite [periplasm] | several | - | k141_122_116 or k141_199_7 or k141_232_17 or k141_265_166 or k141_58_112 | -
Sulfate transport via diffusion (extracellular to periplasm) | Sulfate [extracellular space] <-> Sulfate [periplasm] | several | - | k141_122_116 or k141_199_7 or k141_232_17 or k141_265_166 or k141_58_112 | -
Spermidine transport via diffusion (extracellular to periplasm) | Spermidine [extracellular space] <-> Spermidine [periplasm] | several | - | k141_122_116 or k141_199_7 or k141_232_17 or k141_265_166 or k141_58_112 | -
Succinate transport via diffusion (extracellular to periplasm) | Succinate [extracellular space] <-> Succinate [periplasm] | several | - | k141_122_116 or k141_199_7 or k141_232_17 or k141_265_166 or k141_58_112 | -
Sucrose transport transport via diffusion (extracellular to periplasm) | Sucrose [extracellular space] <-> Sucrose [periplasm] | several | - | k141_122_116 or k141_199_7 or k141_232_17 or k141_58_112 | -
Sucrose transport via permease | Sucrose [periplasm] -> Sucrose [cytosol] | several | - | k141_89_145 | -
Sulfoaceate transport via diffusion (extracellular to periplasm) | Sulfoacetate [extracellular space] <-> Sulfoacetate [periplasm] | several | - | k141_122_116 or k141_199_7 or k141_232_17 or k141_265_166 or k141_58_112 | -
D Tagatose transport via diffusion extracellular to periplasm | D-Tagatose [extracellular space] <-> D-Tagatose [periplasm] | several | - | k141_122_116 or k141_199_7 or k141_232_17 or k141_58_112 | -
D-tartrate transport via diffusion (extracellular to periplasm) | D-tartrate [extracellular space] <-> D-tartrate [periplasm] | several | - | k141_122_116 or k141_199_7 or k141_232_17 or k141_58_112 | -
Tartrate transport via diffusion (extracellular to periplasm) | L-tartrate [extracellular space] <-> L-tartrate [periplasm] | several | - | k141_122_116 or k141_199_7 or k141_232_17 or k141_265_166 or k141_58_112 | -
Taurine transport via diffusion (extracellular to periplasm) | Taurine [extracellular space] <-> Taurine [periplasm] | several | - | k141_122_116 or k141_199_7 or k141_232_17 or k141_265_166 or k141_58_112 | -
Thiocyanate transport via diffusion (extracellular to periplasm) | Thiocyanate [extracellular space] <-> Thiocyanate [periplasm] | several | - | k141_122_116 or k141_199_7 or k141_232_17 or k141_265_166 or k141_58_112 | -
Tetrathionate transport via diffusion extracellular to periplasm | Tetrathionate [extracellular space] <-> Tetrathionate [periplasm] | several | - | k141_122_116 or k141_199_7 or k141_232_17 or k141_58_112 | -
Thymidine transport via diffusion (extracellular to periplasm) | Thymidine [extracellular space] <-> Thymidine [periplasm] | several | - | k141_122_116 or k141_199_7 or k141_232_17 or k141_265_166 or k141_58_112 | -
Thiamine transport via diffusion (extracellular to periplasm) | Thiamin [extracellular space] <-> Thiamin [periplasm] | several | - | k141_122_116 or k141_199_7 or k141_232_17 or k141_265_166 or k141_58_112 | -
Phospho-L-threonine transport via diffusion (extracellular to periplasm) | L-Threonine O-3-phosphate [extracellular space] <-> L-Threonine O-3-phosphate [periplasm] | several | - | k141_122_116 or k141_199_7 or k141_232_17 or k141_265_166 or k141_58_112 | -
L-threonine transport via diffusion (extracellular to periplasm) | L-Threonine [extracellular space] <-> L-Threonine [periplasm] | several | - | k141_122_116 or k141_199_7 or k141_232_17 or k141_265_166 or k141_58_112 | -
Thymine transport via diffusion (extracellular to periplasm) | Thymine [extracellular space] <-> Thymine [periplasm] | several | - | k141_122_116 or k141_199_7 or k141_232_17 or k141_265_166 or k141_58_112 | -
Trimethylamine N-oxide transport via diffusion (extracellular to periplasm) | Trimethylamine N-oxide [extracellular space] <-> Trimethylamine N-oxide [periplasm] | several | - | k141_122_116 or k141_199_7 or k141_232_17 or k141_265_166 or k141_58_112 | -
Trimethylamine transport via diffusion (extracellular to periplasm) | Trimethylamine [extracellular space] <-> Trimethylamine [periplasm] | several | - | k141_122_116 or k141_199_7 or k141_232_17 or k141_265_166 or k141_58_112 | -
Trehalose transport via diffusion (extracellular to periplasm) | Trehalose [extracellular space] <-> Trehalose [periplasm] | several | - | k141_122_116 or k141_199_7 or k141_232_17 or k141_265_166 or k141_58_112 | -
L-tryptophan transport via diffusion (extracellular to periplasm) | L-Tryptophan [extracellular space] <-> L-Tryptophan [periplasm] | several | - | k141_122_116 or k141_199_7 or k141_232_17 or k141_265_166 or k141_58_112 | -
Thiosulfate transport via diffusion (extracellular to periplasm) | Thiosulfate [extracellular space] <-> Thiosulfate [periplasm] | several | - | k141_122_116 or k141_199_7 or k141_232_17 or k141_265_166 or k141_58_112 | -
Tetracycline transport via diffusion (extracellular to periplasm) | Tetracycline [extracellular space] <-> Tetracycline [periplasm] | several | - | k141_122_116 or k141_199_7 or k141_232_17 or k141_58_112 | -
Tyramine transport via diffusion (extracellular to periplasm) | Tyramine [extracellular space] <-> Tyramine [periplasm] | several | - | k141_122_116 or k141_199_7 or k141_232_17 or k141_265_166 or k141_58_112 | -
Phopho-L-tyrosine transport via diffusion (extracellular to periplasm) | Phosphotyrosine [extracellular space] <-> Phosphotyrosine [periplasm] | several | - | k141_122_116 or k141_199_7 or k141_232_17 or k141_265_166 or k141_58_112 | -
L-tyrosine transport via diffusion (extracellular to periplasm) | L-Tyrosine [extracellular space] <-> L-Tyrosine [periplasm] | several | - | k141_122_116 or k141_199_7 or k141_232_17 or k141_265_166 or k141_58_112 | -
UDP-N-acetyl-D-glucosamine transport via diffusion (extracellular to periplasm) | UDP-N-acetyl-D-glucosamine [extracellular space] <-> UDP-N-acetyl-D-glucosamine [periplasm] | several | - | k141_122_116 or k141_199_7 or k141_232_17 or k141_265_166 or k141_58_112 | -
UDP-N-acetyl-D-galactosamine transport via diffusion (extracellular to periplasm) | UDP-N-acetyl-D-galactosamine [extracellular space] <-> UDP-N-acetyl-D-galactosamine [periplasm] | several | - | k141_122_116 or k141_199_7 or k141_232_17 or k141_265_166 or k141_58_112 | -
UDPgalactose transport via diffusion (extracellular to periplasm) | UDPgalactose [extracellular space] <-> UDPgalactose [periplasm] | several | - | k141_122_116 or k141_199_7 or k141_232_17 or k141_265_166 or k141_58_112 | -
UDP-D-glucuronate transport via diffusion (extracellular to periplasm) | UDP-D-glucuronate [extracellular space] <-> UDP-D-glucuronate [periplasm] | several | - | k141_122_116 or k141_199_7 or k141_232_17 or k141_265_166 or k141_58_112 | -
UDPglucose transport via diffusion (extracellular to periplasm) | UDPglucose [extracellular space] <-> UDPglucose [periplasm] | several | - | k141_122_116 or k141_199_7 or k141_232_17 or k141_265_166 or k141_58_112 | -
UMP transport via diffusion (extracellular to periplasm) | UMP [extracellular space] <-> UMP [periplasm] | several | - | k141_122_116 or k141_199_7 or k141_232_17 or k141_265_166 or k141_58_112 | -
Uric acid transport | Urate [extracellular space] <-> Urate [periplasm] | several | - | k141_122_116 or k141_199_7 or k141_232_17 or k141_58_112 | -
Uracil transport via diffusion (extracellular to periplasm) | Uracil [extracellular space] <-> Uracil [periplasm] | several | - | k141_122_116 or k141_199_7 or k141_232_17 or k141_265_166 or k141_58_112 | -
Urea transport via diffusion (extracellular to periplasm) | Urea [extracellular space] <-> Urea [periplasm] | several | - | k141_122_116 or k141_199_7 or k141_232_17 or k141_265_166 or k141_58_112 | -
L-valine transport via diffusion (extracellular to periplasm) | L-Valine [extracellular space] <-> L-Valine [periplasm] | several | - | k141_122_116 or k141_199_7 or k141_232_17 or k141_265_166 or k141_58_112 | -
Xanthine transport via diffusion (extracellular to periplasm) | Xanthine [extracellular space] <-> Xanthine [periplasm] | several | - | k141_122_116 or k141_199_7 or k141_232_17 or k141_265_166 or k141_58_112 | -
XMP transport via diffusion (extracellular to periplasm) | Xanthosine 5'-phosphate [extracellular space] <-> Xanthosine 5'-phosphate [periplasm] | several | - | k141_122_116 or k141_199_7 or k141_232_17 or k141_265_166 or k141_58_112 | -
Xanthosine transport via diffusion (extracellular to periplasm) | Xanthosine [extracellular space] <-> Xanthosine [periplasm] | several | - | k141_122_116 or k141_199_7 or k141_232_17 or k141_265_166 or k141_58_112 | -
L-xylulose transport via diffusion (extracellular to periplasm) | L-Xylulose [extracellular space] <-> L-Xylulose [periplasm] | several | - | k141_122_116 or k141_199_7 or k141_232_17 or k141_265_166 or k141_58_112 | -
D-xylose transport via diffusion (extracellular to periplasm) | D-Xylose [extracellular space] <-> D-Xylose [periplasm] | several | - | k141_122_116 or k141_199_7 or k141_232_17 or k141_265_166 or k141_58_112 | -
Zinc (Zn+2) transport via diffusion (extracellular to periplasm) | Zinc [extracellular space] <-> Zinc [periplasm] | several | - | k141_122_116 or k141_199_7 or k141_232_17 or k141_265_166 or k141_58_112 | -

Subsystem: Transport, Outer Membrane Porin